De Novo Triacylglycerol Biosynthesis TG(20:0/22:0/22:4(7Z,10Z,13Z,16Z)) (SMP0091567, PW092588)

Organism: Rattus norvegicus
Category: Metabolic

Description
A triglyceride (TG, triacylglycerol, TAG, or triacylglyceride) is an ester derived from glycerol and three fatty acids. Triglycerides are the main constituents of body fat in humans and other animals, as well as vegetable fat. They are also present in the blood to enable the bidirectional transference of adipose fat and blood glucose from the liver, and are a major component of human skin oils (Wikipedia). De novo biosynthesis of triglycerides is also known as the phosphatidic acid pathway, and it is mainly associated with the liver and adipose tissue. All membrane-localized enzymes are coloured dark green in the image. First, dihydroxyacetone phosphate (or glycerone phosphate) from glycolysis is used by the cytosolic enzyme glycerol-3-phosphate dehydrogenase [NAD(+)] to synthesize sn-glycerol 3-phosphate. Second, the mitochondrial outer membrane enzyme glycerol-3-phosphate acyltransferase esterifies an acyl-group to the sn-1 position of sn-glycerol 3-phosphate to form 1-acyl-sn-glycerol 3-phosphate (lysophosphatidic acid or LPA). The next three steps are localized to the endoplasmic reticulum membrane. The enzyme 1-acyl-sn-glycerol-3-phosphate acyltransferase converts LPA into phosphatidic acid (1,2-diacyl-sn-glycerol 3-phosphate) by esterifying an acyl-group to the sn-2 position of the glycerol backbone. Next, magnesium-dependent phosphatidate phosphatase catalyzes the conversion of phosphatidic acid into diacylglycerol. Last, the enzyme diacylglycerol O-acyltransferase synthesizes triacylglycerol from diacylglycerol and a fatty acyl-CoA.

Proteins
Glycerol-3-phosphate dehydrogenase [NAD(+)] (Gpd1l, D3ZAP9); Glycerol-3-phosphate acyltransferase 2, mitochondrial (Gpat2, D3ZI76); 1-acylglycerol-3-phosphate O-acyltransferase 1; Lipin 2; Diacylglycerol O-acyltransferase 1 (Dgat1, Q9ERM3)

Metabolites
Adrenoyl-CoA; Coenzyme A; DG(20:0/22:0/0:0); Dihydroxyacetone phosphate; Docosanoyl-CoA; Eicosanoyl-CoA; Glycerol 3-phosphate; Hydrogen Ion; LPA(20:0/0:0); NAD; NADH; PA(20:0/22:0); Phosphate; TG(20:0/22:0/22:4(7Z,10Z,13Z,16Z)); Water

Reactions
1. NADH + Dihydroxyacetone phosphate + Hydrogen Ion => NAD + Glycerol 3-phosphate; catalyst: Glycerol-3-phosphate dehydrogenase [NAD(+)], cytoplasmic (Gpd1l)
2. Eicosanoyl-CoA + Glycerol 3-phosphate => Coenzyme A + LPA(20:0/0:0); catalyst: Glycerol-3-phosphate acyltransferase 2, mitochondrial (Gpat2)
3. Transport: LPA(20:0/0:0) [Mitochondrial Outer Membrane] => LPA(20:0/0:0) [Endoplasmic Reticulum Membrane]
4. LPA(20:0/0:0) + Docosanoyl-CoA => Coenzyme A + PA(20:0/22:0); catalyst: 1-acylglycerol-3-phosphate O-acyltransferase 1
5. Water + PA(20:0/22:0) => Phosphate + DG(20:0/22:0/0:0); catalyst: Lipin 2
6. DG(20:0/22:0/0:0) + Adrenoyl-CoA => Coenzyme A + TG(20:0/22:0/22:4(7Z,10Z,13Z,16Z)); catalyst: Diacylglycerol O-acyltransferase (Dgat1)

Linked pathways
Glycolysis via Dihydroxyacetone phosphate